One subsystem of 1163739.3 (emmamglass/PATHGENN), a genome-scale metabolic model of Helicobacter pylori Shi417: 46 reactions.
The model file names no subsystems; reactions are grouped by the subsystem or pathway that their identifiers have in BiGG, VMH, KEGG or MetaCyc, so a group may be only a fragment of its pathway.

1. magnesium (Mg+2) transport in/out via proton antiport (periplasm)
   2 H+ [extracellular] + Mg [extracellular] <=> 2 H+ [cytosol] + Mg [cytosol]

2. Squalene-2,3-epoxide endoplamic reticular transport
   Squalene 2,3-oxide [extracellular] <=> Squalene 2,3-oxide [cytosol]

3. Light_rxn_2
   3 Phosphate [extracellular] + 3 ADP [cytosol] + 14 H+ [extracellular] <=> 3 H2O [cytosol] + 3 ATP [cytosol] + 11 H+ [cytosol]

4. 3-Methyl-2-oxopentanoate transport, diffusion, mitochondrial
   3MOP [extracellular] <=> 3MOP [cytosol]

5. Trans-Rxn4Lz-6867.Ce
   Nitrite [extracellular] <=> Nitrite [cytosol]

6. ADP:ATP exchange
   Phosphate [extracellular] <=> ATP [cytosol] + ADP [cytosol] + Phosphate [cytosol]

7. Cotransport of L-histidine and H+
   2 H+ [extracellular] + 2 L-Histidine [extracellular] <=> 2 H+ [cytosol] + 2 L-Histidine [cytosol]

8. rxn11327
   Histidine [extracellular] + H+ [extracellular] <=> H+ [cytosol] + L-Histidine [cytosol]

9. Manganese oxide reductase
   methymenaquinol 7 [extracellular] + Manganese(IV) oxide [extracellular] + 2 H+ [extracellular] <=> Mn2+ [cytosol] + methylmenaquinone 7 [cytosol] + 2 H2O [cytosol]

10. manganese transport in via proton symport, EC 2.A.55.-.-
   Mn2+ [extracellular] + H+ [extracellular] <=> Mn2+ [cytosol] + H+ [cytosol]

11. Tetrathionate Reductase
   Tetrathionate [extracellular] + methymenaquinol 7 [extracellular] <=> 2 H2S2O3 [cytosol] + methylmenaquinone 7 [cytosol]

12. Tetrathionate Reductase
   Tetrathionate [extracellular] + Ubiquinol-8 [extracellular] <=> 2 H2S2O3 [cytosol] + Ubiquinone-8 [cytosol]

13. Co(III) Reductase: S. oneidensis
   methymenaquinol 7 [extracellular] + 2 Co3+ [extracellular] <=> 2 H+ [cytosol] + 2 Co2+ [cytosol] + methylmenaquinone 7 [cytosol]

14. cobalt (Co+2) transport out via proton antiport (periplasm)
   H+ [extracellular] + Co2+ [extracellular] <=> H+ [cytosol] + Co2+ [cytosol]

15. Sulfite Reductase (methylmenaquinone)
   Sulfite [extracellular] + 3 methymenaquinol 7 [extracellular] <=> 3 H2O [cytosol] + H2S [cytosol] + 3 methylmenaquinone 7 [cytosol]

16. calcium transport in/out via proton antiporter, EC 2.A.19.-.-
   Ca2+ [extracellular] + H+ [extracellular] <=> Ca2+ [cytosol] + H+ [cytosol]

17. Transport of dethiobiotin, mitochondrial
   Dethiobiotin [extracellular] <=> Dethiobiotin [cytosol]

18. Chloride/Proton Antiport
   2 Cl- [extracellular] + H+ [extracellular] <=> 2 Cl- [cytosol] + H+ [cytosol]

19. Mitochondrial thiamine pyrophosphate carrier 1
   TPP [extracellular] <=> TPP [cytosol]

20. cytochrome-c reductase (ubiquinol8: 4 protons translocated), EC 1.10.2.2
   2 Cytochrome c3+ [extracellular] + Ubiquinol-8 [extracellular] + 2 H+ [extracellular] <=> 4 H+ [cytosol] + 2 Cytochrome c2+ [cytosol] + Ubiquinone-8 [cytosol]

21. L-Aspartate Oxidase
   Sulfite [extracellular] + H2O [extracellular] + 2 Cytochrome c3+ [extracellular] <=> Sulfate [cytosol] + 3 H+ [cytosol] + 2 Cytochrome c2+ [cytosol]

22. Dipeptide transport (met-ala)
   L-met-L-ala [extracellular] <=> L-met-L-ala [cytosol]

23. Nitrite reductase (Ubiquinol-8)
   H+ [extracellular] + Nitrite [extracellular] + 3 Ubiquinol-8 [extracellular] => 2 H2O [cytosol] + NH3 [cytosol] + 3 Ubiquinone-8 [cytosol]

24. electrogenic potassium:proton antiport
   2 H+ [extracellular] + K+ [extracellular] <=> 2 H+ [cytosol] + K+ [cytosol]

25. -
   CoproporphyrinogenIII [extracellular] <=> CoproporphyrinogenIII [cytosol]

26. Dipeptide transport (gly-asn)
   gly-L-asn [extracellular] <=> gly-L-asn [cytosol]

27. tryptophan uptake
   L-Tryptophan [extracellular] <=> L-Tryptophan [cytosol]

28. Cotransport of L-phenylalanine and H+
   2 L-Phenylalanine [extracellular] + 2 H+ [extracellular] <=> 2 L-Phenylalanine [cytosol] + 2 H+ [cytosol]

29. O2 Transport (Diffusion), Nucleus
   O2 [extracellular] <=> O2 [cytosol]

30. Cotransport of L-cysteine and H+
   2 H+ [extracellular] + 2 L-Cysteine [extracellular] <=> 2 H+ [cytosol] + 2 L-Cysteine [cytosol]

31. aspartate-glutamate peroxisomal shuttle
   L-Glutamate [extracellular] + L-Aspartate [extracellular] <=> L-Glutamate [cytosol] + L-Aspartate [cytosol]

32. Cotransport of L-alanine and H+
   2 L-Alanine [extracellular] + 2 H+ [extracellular] <=> 2 L-Alanine [cytosol] + 2 H+ [cytosol]

33. L-threonine  via sodium symport (periplasm)
   L-Threonine [extracellular] + Na+ [extracellular] <=> L-Threonine [cytosol] + Na+ [cytosol]

34. Cotransport of L-glycine and H+
   2 Glycine [extracellular] + 2 H+ [extracellular] <=> 2 Glycine [cytosol] + 2 H+ [cytosol]

35. Asparagine/Na+ symporter
   L-Asparagine [extracellular] + Na+ [extracellular] <=> L-Asparagine [cytosol] + Na+ [cytosol]

36. D-glucose transport via PEP:Pyr PTS (periplasm)
   D-Glucose [extracellular] + Phosphoenolpyruvate [cytosol] => Pyruvate [cytosol] + D-glucose-6-phosphate [cytosol]

37. sodium independent glutamine/arginine exchange
   L-Arginine [extracellular] + L-Glutamine [extracellular] <=> L-Arginine [cytosol] + L-Glutamine [cytosol]

38. Na+/Proline-L Symporter
   L-Proline [extracellular] + Na+ [extracellular] <=> L-Proline [cytosol] + Na+ [cytosol]

39. L-tyrosine transport via diffusion (extracellular to periplasm)
   L-Tyrosine [extracellular] <=> L-Tyrosine [cytosol]

40. Ferric Iron Updtake (Oxidizing), Plasma Membrane
   O2 [extracellular] + 4 H+ [extracellular] + 4 Fe2+ [extracellular] <=> 2 H2O [cytosol] + 4 fe3 [cytosol]

41. Cotransport of L-methionine and H+
   2 L-Methionine [extracellular] + 2 H+ [extracellular] <=> 2 L-Methionine [cytosol] + 2 H+ [cytosol]

42. L-lysine transport via diffusion (extracellular to periplasm)
   L-Lysine [extracellular] <=> L-Lysine [cytosol]

43. L-Isoleucine Transport In Via Sodium Symport
   L-Isoleucine [extracellular] + Na+ [extracellular] <=> L-Isoleucine [cytosol] + Na+ [cytosol]

44. Cotransport of L-serine and H+
   2 L-Serine [extracellular] + 2 H+ [extracellular] <=> 2 L-Serine [cytosol] + 2 H+ [cytosol]

45. Cotransport of L-leucine and H+
   2 H+ [extracellular] + 2 L-Leucine [extracellular] <=> 2 H+ [cytosol] + 2 L-Leucine [cytosol]

46. L-Valine Transport In Via Sodium Symport
   L-Valine [extracellular] + Na+ [extracellular] <=> L-Valine [cytosol] + Na+ [cytosol]

Subsystem: Transport